Selenoamino acid metabolism in an organism or community that the file does not name
Subsystem of SRR9220620.asm1 (Gibbons-Lab/2021_microbiome_course_data), a genome-scale metabolic model of an organism or community that the file does not name. It holds 4 reactions and 6 genes.
The model file names no subsystems; reactions are grouped by the subsystem or pathway that their identifiers have in BiGG, VMH, KEGG or MetaCyc, so a group may be only a fragment of its pathway.

1. Selenate adenylyltransferase (SELADT), EC 2.7.7.4
   ATP + H+ + Selenate → Adenylylselenate + Diphosphate  (cytosol)
   Genes: k141_80_56 or (k141_80_57 and k141_80_58)
   MetaNetX MNXR104310

2. Adenylyl-selenate kinase (ADSELK), EC 2.7.1.25
   Adenylylselenate + ATP → 3'-Phosphoadenylylselenate + ADP + H+  (cytosol)
   Genes: k141_80_56 or (k141_80_57 and k141_80_58)
   MetaNetX MNXR95491

3. O3-Acetyl-L-serine acetate-lyase (adding hydrogen sulfide), cytosol (ACSERL), EC 2.5.1.47
   O-Acetyl-L-serine + Selenide → Acetate + Selenocysteine  (cytosol)
   Genes: k141_108_281 or k141_108_287
   KEGG R03601; MetaNetX MNXR95414

4. Selenocysteine lyase (nadph) (SELCYSLY3)
   NADPH + Selenocysteine → L-Alanine + NADP+ + Selenide  (cytosol)
   Genes: k141_143_10
   MetaNetX MNXR104313

Genes: k141_108_281, k141_108_287, k141_80_56, k141_80_57, k141_80_58, k141_143_10